Pathway: Mismatch repair - Helicobacter pylori v225d
KEGG pathway hpv03430
Organism: Helicobacter pylori v225d (Prokaryotes > Bacteria > Campylobacterota > Helicobacter)
Derived from the reference map by orthology, which does not show that the pathway is active here.
Only part of this genome's gene assignments is listed here.
Class: Genetic Information Processing > Replication and repair

Genes
  ligA (HPV225_0622): DNA ligase, NAD-dependent [K01972; EC 6.5.1.2]
  dnaE (HPV225_1555): DNA polymerase III, alpha subunit [K02337; EC 2.7.7.7]
  dnaN (HPV225_0498): DNA polymerase III, beta subunit [K02338; EC 2.7.7.7]
  HPV225_1281: DNA polymerase III subunit delta [K02340; EC 2.7.7.7]
  HPV225_1264: DNA polymerase III subunit delta' [K02341; EC 2.7.7.7]
  HPV225_1472: DNA polymerase III polC-type [K02342; EC 2.7.7.7]
  dnaX (HPV225_0727): DNA polymerase III, subunits gamma and tau [K02343; EC 2.7.7.7]
  ssb (HPV225_1279): single-strand DNA-binding protein [K03111]
  xseA (HPV225_0278): exodeoxyribonuclease VII, large subunit [K03601; EC 3.1.11.6]
  HPV225_1533: Hypothetical protein [K03602; EC 3.1.11.6]
  HPV225_0931: ATP-dependent DNA helicase pcrA [K03657; EC 5.6.2.4]
  HPV225_1537: DNA helicase II [K03657; EC 5.6.2.4]
  HPV225_0480: type II adenine specific DNA methyltransferase [K06223; EC 2.1.1.72]
  dam (HPV225_1515): DNA adenine methylase [K06223; EC 2.1.1.72]
  recJ (HPV225_0364): single-stranded-DNA-specific exonuclease [K07462; EC 3.1.-.-]
